PEP-dependent transporter in an organism or community that the file does not name
Subsystem of GCF_009874205.1 (pascalaldo/bigg_models_data), a genome-scale metabolic model of an organism or community that the file does not name. It holds 6 reactions and 25 genes.
The model file names no subsystems; reactions are grouped by the subsystem or pathway that their identifiers have in BiGG, VMH, KEGG or MetaCyc, so a group may be only a fragment of its pathway.

reaction | equation | compartment | EC | gene rule | PMID
CELLBpts_2 | Cellobiose [extracellular space] + 2 H+ [cytosol] + Phosphoenolpyruvate [cytosol] => Cellobiose 6 phosphate C12H21O14P [cytosol] + Pyruvate [cytosol] | several | - | CLOINNGCF_009874205_00735 or CLOINNGCF_009874205_14470 or (CLOINNGCF_009874205_10060 and CLOINNGCF_009874205_17280) or (CLOINNGCF_009874205_00730 and CLOINNGCF_009874205_00735 and CLOINNGCF_009874205_20220) or (CLOINNGCF_009874205_01780 and CLOINNGCF_009874205_01785 and CLOINNGCF_009874205_10060) | -
DACHpts | Diacetylchitobiose [extracellular space] + Phosphoenolpyruvate [cytosol] => Diacetylchitobiose-6-phosphate [cytosol] + Pyruvate [cytosol] | several | - | CLOINNGCF_009874205_06165 and CLOINNGCF_009874205_06170 and CLOINNGCF_009874205_06175 | -
FUCpts | L-fuculose [extracellular space] + Phosphoenolpyruvate [cytosol] => L-Fuculose 1-phosphate [cytosol] + Pyruvate [cytosol] | several | - | - | -
GLCADpts | Alpha D-glucose [extracellular space] + Phosphoenolpyruvate [cytosol] => Alpha-D-glucose 6 phosphate [cytosol] + Pyruvate [cytosol] | several | - | CLOINNGCF_009874205_03825 or CLOINNGCF_009874205_13165 or CLOINNGCF_009874205_14150 or CLOINNGCF_009874205_14165 or (CLOINNGCF_009874205_13175 and CLOINNGCF_009874205_17110) | -
D-sorbitol transport via PEP:Pyr PTS | Phosphoenolpyruvate [cytosol] + D-Sorbitol [extracellular space] => Pyruvate [cytosol] + D-Sorbitol 6-phosphate [cytosol] | several | - | (CLOINNGCF_009874205_11960 and CLOINNGCF_009874205_15165) or (CLOINNGCF_009874205_16190 and CLOINNGCF_009874205_20740 and CLOINNGCF_009874205_20745) or (CLOINNGCF_009874205_13505 and CLOINNGCF_009874205_20740 and CLOINNGCF_009874205_20745 and CLOINNGCF_009874205_20750) | -
TGTpts | Phosphoenolpyruvate [cytosol] + Tagatose [extracellular space] => Pyruvate [cytosol] + D-Tagatose 6-phosphate [cytosol] | several | - | CLOINNGCF_009874205_03005 | -